Lipopolysaccharide biosynthesis in Limosilactobacillus reuteri CF48-3A
Subsystem of Lactobacillus_reuteri_CF48_3A_ (opencobra/cobratoolbox), a genome-scale metabolic model of Limosilactobacillus reuteri CF48-3A. It holds 4 reactions and 6 genes.

- glucosyl-inner core oligosaccharide lipid A + UDPglucose → proton + UDP + galactosyl-glucosyl-inner core oligosaccharide lipid A in the cytosol. galactosyltransferase I (LPS core synthesis), encoded by 525341.3.peg.1247.
- UDPglucose + glucosyl-galactosyl-glucosyl-inner core oligosaccharide lipid A → proton + UDP + glucosyl-glucosyl-galactosyl-glucosyl-inner core oligosaccharide lipid A in the cytosol. glucosyltransferase III (LPS core synthesis), encoded by 525341.3.peg.1303.
- hydrogenphosphate + Sucrose ⇌ D-Glucose 1-phosphate + D-Fructose in the cytosol. Glucosyltransferase IV, reversible, encoded by 525341.3.peg.589.
- proton + Nicotinamide adenine dinucleotide phosphate - reduced + dTDP-4-dehydro-6-deoxy-L-mannose(2-) ⇌ Nicotinamide adenine dinucleotide phosphate + dTDP-L-rhamnose in the cytosol. dTDP-4-dehydrorhamnose reductase, reversible, encoded by (525341.3.peg.1257 and 525341.3.peg.1259) or 525341.3.peg.612.

Genes: 525341.3.peg.1247, 525341.3.peg.1303, 525341.3.peg.589, 525341.3.peg.1257, 525341.3.peg.1259, 525341.3.peg.612